model (SysBioChalmers/EnzymeConstrained_humanModels): Cholesterol metabolism
Organism: Homo sapiens
50 reactions and 26 genes.

- acetoacetyl-CoA + acetyl-CoA + H2O → CoA + H+ + HMG-CoA in the cytosol. HMR_1437 (EC 2.3.3.10), encoded by HMGCS1. PMID 7913309, 11087424, 11108725, 1358203, 7893153.
- (R)-5-diphosphomevalonate + ATP → ADP + CO2 + isopentenyl-pPP + Pi in the cytosol. HMR_1451 (EC 4.1.1.33), encoded by MVD. PMID 8626466, 11108725, 12121718, 12520181, 12736493, 12913254, 14972328, 15467276, 17180682, 9375384.
- dimethylallyl-PP + isopentenyl-pPP → geranyl-PP + PPi in the cytosol. HMR_1457 (EC 2.5.1.1, 2.5.1.10, 2.5.1.29), encoded by GGPS1 or FDPS. PMID 10026212, 9741684, 16684881, 11108725, 12121718, 17180682, 7295734, 8119922, 8188698.
- geranyl-PP + isopentenyl-pPP → farnesyl-PP + PPi in the cytosol. HMR_1460 (EC 2.5.1.1, 2.5.1.10, 2.5.1.29), encoded by GGPS1 or FDPS. PMID 10026212, 9741684, 16684881, 11108725, 12121718, 17180682, 7295734, 8119922, 8188698.
- H+ + NADH + O2 + provitamin D3 → 27alpha-hydroxy-7-dehydrocholesterol + H2O + NAD+ in the cytosol. HMR_1531 (EC 1.14.13.15), encoded by CYP27A1. PMID 11254748, 12581873.
- H+ + NADPH + zymosterol → cholestenol + NADP+ in the cytosol. HMR_1570 (EC 1.3.1.72), encoded by DHCR24. PMID 12162789, 9291139, 9638657.
- HMG-CoA → acetoacetate + acetyl-CoA in the mitochondria. HMR_1577 (EC 4.1.3.4), encoded by HMGCL. PMID 8440722, 164460.
- acetoacetate + ATP + CoA → acetoacetyl-CoA + AMP + PPi in the mitochondria. HMR_1576 (EC 6.2.1.16), encoded by AACS. PMID 4073493.
- acetoacetyl-CoA + CoA ⇌ 2 acetyl-CoA in the peroxisome. HMR_3105 (EC 2.3.1.9), encoded by ACAT2. PMID 10064897, 10806397, 1121274, 11330060, 15733928, 1679347, 16927236, 17236799, 1735445, 1979337, 3194209, 6131897, 6378901, 7911016, 8241273.
- 2 H+ + HMG-CoA + 2 NADPH → (R)-mevalonate + CoA + 2 NADP+ in the peroxisome. HMR_4630 (EC 1.1.1.34), encoded by HMGCR. PMID 10698924, 11108725, 12454262, 3745272, 3883347.
- (R)-mevalonate + ATP → ADP + H+ + (R)-5-phosphomevalonate in the peroxisome. Mevalonate Kinase (ATP) (EC 2.7.1.36), encoded by MVK. PMID 11111079.
- ATP + (R)-5-phosphomevalonate → ADP + (R)-5-diphosphomevalonate in the peroxisome. Phosphomevalonate Kinase (EC 2.7.4.2), encoded by PMVK. PMID 11111079.
- ATP + (R)-5-diphosphomevalonate → ADP + CO2 + isopentenyl-pPP + Pi in the peroxisome. Diphosphomevalonate Decarboxylase (EC 4.1.1.33), encoded by MVD. PMID 8188698.
- isopentenyl-pPP + dimethylallyl-PP → PPi + geranyl-PP in the peroxisome. Dimethylallyltranstransferase (EC 2.5.1.1), encoded by FDPS. PMID 8188698.
- isopentenyl-pPP + geranyl-PP → PPi + farnesyl-PP in the peroxisome. Geranyltranstransferase (EC 2.5.1.10), encoded by FDPS. PMID 8188698.
- isopentenyl-pPP ⇌ dimethylallyl-PP in the peroxisome. Isopentenyl-Diphosphate D-Isomerase (EC 5.3.3.2), encoded by IDI1. PMID 11111079.
- HMG-CoA → acetyl-CoA + acetoacetate in the peroxisome. Hydroxymethylglutaryl Coenzyme A Lyase (EC 4.1.3.4), encoded by HMGCL. PMID 11111079.
- cholesterol + R Group 1 Coenzyme A → CoA + Cholesterol Ester in the cytosol. Sterol O-Acyltransferase (Acyl-Coenzyme A: Cholesterol Acyltransferase) 1 (EC 2.4.99.9), encoded by SOAT1. PMID 15850387, 8407899.
- H+ + NADPH + 2 farnesyl-PP → NADP+ + 2 PPi + squalene in the endoplasmic reticulum. Squalene Synthase (EC 2.5.1.21), encoded by FDFT1. PMID 1318747.
- H+ + NADPH + O2 + squalene → H2O + NADP+ + squalene 2,3-oxide in the endoplasmic reticulum. Squalene Epoxidase, Endoplasmic Reticular (NADP) (EC 1.14.99.7), encoded by SQLE. PMID 1964954.
- squalene 2,3-oxide → lanosterol in the endoplasmic reticulum. Lanosterol Synthase (EC 5.4.99.7), encoded by LSS. PMID 17925399, 17925400, 18830876, 18830877.
- 2 H+ + 3 NADPH + 3 O2 + lanosterol ⇌ formate + 4 H2O + 3 NADP+ + 4,4-dimethyl-5alpha-cholesta-8,14,24-trien-3beta-ol in the endoplasmic reticulum. Lanosterol, NADPH:Oxygen Oxidoreductase (14-Methyl Cleaving) (EC 1.14.13.70), encoded by CYP51A1. PMID 11969204, 7946524.
- H+ + NADPH + 4,4-dimethyl-5alpha-cholesta-8,14,24-trien-3beta-ol → NADP+ + 14-demethyllanosterol in the endoplasmic reticulum. C-14 Sterol Reductase (EC 1.3.1.70), encoded by TM7SF2. PMID 16784888.
- 3 H+ + 3 NADPH + 3 O2 + 14-demethyllanosterol → 4 H2O + 3 NADP+ + 4alpha-carboxy-4beta-methyl-5alpha-cholesta-8,24-dien-3beta-ol in the endoplasmic reticulum. C-4 Sterol Methyl Oxidase (4, 4-Dimethylzymosterol) (EC 4.2.1.17), encoded by MSMO1.
- NADP+ + 4alpha-carboxy-4beta-methyl-5alpha-cholesta-8,24-dien-3beta-ol → CO2 + H+ + NADPH + 3-keto-4-methylzymosterol in the endoplasmic reticulum. C-3 Sterol Dehydrogenase (4-Methylzymosterol), encoded by NSDHL. PMID 10710235, 14506130.
- NADP+ + O2 + 3-keto-4-methylzymosterol → CO2 + H+ + NADPH + Zymosterol Intermediate 2 in the endoplasmic reticulum. C-4 Methyl Sterol Oxidase, encoded by NSDHL.
- H+ + NADPH + Zymosterol Intermediate 2 → NADP+ + zymosterol in the endoplasmic reticulum. C-3 Sterol Keto Reductase (Zymosterol) (EC 4.2.1.17), encoded by HSD17B4. PMID 12829805.
- zymosterol → 5alpha-cholesta-7,24-dien-3beta-ol in the endoplasmic reticulum. 3-Beta-Hydroxysteroid-Delta (8), Delta (7)-Isomerase (EC 5.3.3.5), encoded by EBP. PMID 10391219.
- H+ + NADPH + O2 + 5alpha-cholesta-7,24-dien-3beta-ol → 2 H2O + NADP+ + 7-dehydrodesmosterol in the endoplasmic reticulum. Lathosterol Oxidase (EC 1.3.3.2), encoded by SC5D. PMID 10344195.
- H+ + NADPH + 7-dehydrodesmosterol → NADP+ + desmosterol in the endoplasmic reticulum. 7-Dehydrocholesterol Reductase (EC 1.3.1.21), encoded by DHCR7. PMID 9465114.
- FADH2 + desmosterol → cholesterol + FAD in the endoplasmic reticulum. 24-Dehydrocholesterol Reductase [Precursor] (EC 2.3.1.42), encoded by DHCR24. PMID 17984220, 19520779, 19520780.
- H+ + NADPH + desmosterol → cholesterol + NADP+ in the endoplasmic reticulum. Desmosterol Reductase, encoded by DHCR24. PMID 17015489, 18216769, 6833883, 11229876.
- NADP+ + lathosterol ⇌ H+ + NADPH + 5alpha-cholesta-7,24-dien-3beta-ol in the endoplasmic reticulum. Lanosterol D24-Reductase (EC 1.3.1.72), encoded by DHCR24. PMID 7946524.
- H+ + NADPH + zymosterol ⇌ NADP+ + cholestenol in the endoplasmic reticulum. Delta24-Sterol Reductase (EC 1.3.1.72), encoded by DHCR24. PMID 12162789, 9291139, 9638657.
- cholestenol → lathosterol in the endoplasmic reticulum. 3-Beta-Hydroxysteroid-Delta (8), Delta (7)-Isomerase (EC 5.3.3.5), encoded by EBP. PMID 10391219.
- H+ + NADPH + O2 + lathosterol → 2 H2O + NADP+ + provitamin D3 in the endoplasmic reticulum. Lathosterol Oxidase (EC 1.3.3.2), encoded by SC5D. PMID 10344195.
- H+ + NADPH + provitamin D3 → cholesterol + NADP+ in the endoplasmic reticulum. 7-Dehydrocholesterol Reductase (EC 1.3.1.21), encoded by DHCR7. PMID 15670717.
- lathosterol ⇌ cholestenol in the endoplasmic reticulum. 5Alpha-Cholest-7-En-3Beta-Ol Delta7-Delta8-Isomerase (EC 5.3.3.5), encoded by EBP. PMID 12133002, 4475632, 5810070.
- NAD+ + O2 + 3-keto-4-methylzymosterol → CO2 + H+ + NADH + Zymosterol Intermediate 2 in the endoplasmic reticulum. C-4 Methyl Sterol Oxidase, encoded by MSMO1 or NSDHL.
- NAD+ + 4alpha-carboxy-4beta-methyl-5alpha-cholesta-8,24-dien-3beta-ol → CO2 + H+ + NADH + 3-keto-4-methylzymosterol in the endoplasmic reticulum. C-3 Sterol Dehydrogenase (4-Methylzymosterol) (EC 5.3.3.1), encoded by NSDHL. PMID 12829805.
- NADP+ + 14-demethyllanosterol ⇌ H+ + NADPH + 4,4-dimethyl-5alpha-cholesta-8,14,24-trien-3beta-ol in the endoplasmic reticulum. 4, 4-Dimethyl-5A-Cholesta-8, 24-Dien-3B-Ol:NADP+ D14-Oxidoreductase (EC 1.3.1.70), encoded by TM7SF2. PMID 11969204, 7946524.
- H+ + NADPH + presqualene-PP ⇌ NADP+ + PPi + squalene in the endoplasmic reticulum. Presqualene Diphosphate:Farnesyl-Diphosphate Farnesyltransferase (EC 2.5.1.21), encoded by FDFT1. PMID 10449533, 1527001, 7864626, 8509416.
- 2 farnesyl-PP ⇌ PPi + presqualene-PP in the endoplasmic reticulum. Farnesyl-Diphosphate:Farnesyl-Diphosphate Farnesyltransferase (EC 2.5.1.21), encoded by FDFT1. PMID 11108725, 1527001, 17180682, 7864626, 8509416.
- H+ + NADPH + 4,4-Dimethylcholesta-8(9),14-Dien-3Beta-Ol ⇌ 4,4-dimethyl-5alpha-cholesta-8-en-3-beta-ol + NADP+ in the cytosol. Delta14-Sterol Reductase (EC 1.3.1.70), encoded by TM7SF2. PMID 11111101.
- H2O + 1-Gamma-Linolenoyl-Cholesterol, Cholesterol-Ester (18:3, Delta 6, 9, 12) → cholesterol + gamma-linolenate + H+ in the lysosome. Hydrolysis of 1-Gamma-Linolenoyl-Cholesterol, Cholesterol-Ester (18:3, Delta 6, 9, 12) (EC 3.1.1.13), encoded by LIPA. PMID 377822.
- H2O + 1-Linoleoyl-Cholesterol, Cholesterol-Ester (18:2, Delta 9, 12) → cholesterol + H+ + linoleate in the lysosome. Hydrolysis of 1-Linoleoyl-Cholesterol, Cholesterol-Ester (18:2, Delta 9, 12) (EC 3.1.1.13), encoded by LIPA. PMID 377822.
- H2O + 1-Vaccenoyl-Cholesterol, Cholesterol-Ester (18:1, Delta 11) → cholesterol + cis-vaccenic acid + H+ in the lysosome. Hydrolysis of 1-Vaccenoyl-Cholesterol, Cholesterol-Ester (18:1, Delta 11) (EC 3.1.1.13), encoded by LIPA. PMID 377822.
- H2O + 1-Timnodnoyl-Cholesterol, Cholesterol-Ester (20:5, Delta 5,8,11,14,17) → cholesterol + EPA + H+ in the lysosome. Hydrolysis of 1-Timnodnoyl-Cholesterol, Cholesterol-Ester (20:5, Delta 5, 8, 11, 14, 17) (EC 3.1.1.13), encoded by LIPA. PMID 377822.
- H2O + Cholesteryl Arachidonate, Cholesterol-Ester (20:4, Delta 5,8,11,14) → arachidonate + cholesterol + H+ in the lysosome. Hydrolysis of Cholesteryl Arachidonate, Cholesterol-Ester (20:4, Delta 5, 8, 11, 14) (EC 3.1.1.13), encoded by LIPA. PMID 377822.
- H2O + Cholesteryl Docosahexanoate, Cholesterol-Ester (22:6, Delta 4,7,10,13,16,19) → cholesterol + DHA + H+ in the lysosome. Hydrolysis of Cholesteryl Docosahexanoate, Cholesterol-Ester (22:6, Delta 4, 7, 10, 13, 16, 19) (EC 3.1.1.13), encoded by LIPA. PMID 377822.